One subsystem of HOT1A3_NCBI_EC_numbers_nogap_model_SEED_model (wosnat/HOT1A3-model), a genome-scale metabolic model of an organism or community that the file does not name: 4 reactions and 8 genes.
The model file names no subsystems; reactions are grouped by the subsystem or pathway that their identifiers have in BiGG, VMH, KEGG or MetaCyc, so a group may be only a fragment of its pathway.

reaction | equation | compartment | EC | gene rule | PMID
acetyl CoA L lysine N6 acetyltransferase | Acetyl-CoA + L-Lysine → CoA + H+ + N6-Acetyl-L-lysine | cytosol_0 | 2.3.1.- | ACZ81_RS13790 or ACZ81_RS04785 or ACZ81_RS10455 or ACZ81_RS05590 or ACZ81_RS13925 or ACZ81_RS05380 | -
6-Amino-2-oxohexanoate cyclation | 2-Oxo-6-aminocaproate → H2O + H+ + delta1-Piperideine-2-carboxylate | cytosol_0 | - | unknown gene | -
2 Oxoadipate lipoamde 2 oxidoreductasedecarboxylating and acceptor succinylating | Lipoamide + 2-Oxoadipate ⇌ CO2 + S-Glutaryldihydrolipoamide-E | cytosol_0 | 1.2.4.2 | ACZ81_RS09795 | -
Glutaryl-CoA:dihydrolipoamide S-succinyltransferase | CoA + H+ + S-Glutaryldihydrolipoamide-E → Glutaryl-CoA + Dihydrolipoamide | cytosol_0 | 2.3.1.61 | ACZ81_RS09800 | -

Genes: ACZ81_RS13790, ACZ81_RS04785, ACZ81_RS10455, ACZ81_RS05590, ACZ81_RS13925, ACZ81_RS05380, ACZ81_RS09795, ACZ81_RS09800

Subsystem: Lysine degradation